Vitamin B6 metabolism in Brevibacterium ravenspurgense
Subsystem of 479117.4 (emmamglass/ProbioticsAndWomensHealth), a genome-scale metabolic model of Brevibacterium ravenspurgense. It holds 11 reactions and 5 genes.
The model file names no subsystems; reactions are grouped by the subsystem or pathway that their identifiers have in BiGG, VMH, KEGG or MetaCyc, so a group may be only a fragment of its pathway.
Identifiers like rhj:HZY79_12550 are KEGG genes, often of other species, which seem to stand in for this genome's matching genes.

1. NAD-dependent threonine 4-phosphate dehydrogenase (rxn03951_c), EC 1.1.1.262
   4-(Phosphonooxy)-threonine + NAD <-> 2-Amino-3-oxo-4-phosphonooxybutyrate + NADH + H+  (cytosol)
   Genes: rhj:HZY79_12550

2. rxn05116 (rxn05116_c)
   H+ + 2-Amino-3-oxo-4-phosphonooxybutyrate -> 3-Amino-2-oxopropyl phosphate + CO2  (cytosol)
   Genes: rhj:HZY79_12550

3. O-Phospho-4-hydroxy-L-threonine phospho-lyase (adding water) (rxn03446_c), EC 4.2.3.1
   H2O + 4-(Phosphonooxy)-threonine -> 4-Hydroxy-L-threonine + Phosphate  (cytosol)
   Genes: blut:EW640_04785

4. 2.7.1.35 (Plastidal) (rxn38692_c), EC 2.7.1.-
   Pyridoxol + ATP <-> Pyridoxine phosphate + ADP + H+  (cytosol)
   Genes: bly:A2T55_09480

5. 1.4.3.5 (Plastidal) (rxn38693_c)
   O2 + Pyridoxine phosphate -> Pyridoxal phosphate + H2O2  (cytosol)
   Genes: blut:EW640_07720

6. Rxnbwi-11.D (rxn38691_c), EC 2.7.1.35
   Pyridoxal + ATP <-> Pyridoxal phosphate + ADP + H+  (cytosol)
   Genes: bly:A2T55_09480

7. 2.7.1.35 (Plastidal) (rxn38694_c)
   PM + ATP <-> Pyridoxamine phosphate + ADP + H+  (cytosol)
   Genes: bly:A2T55_09480

8. 1.4.3.5 (Plastidal) (rxn31960_c)
   H2O + O2 + Pyridoxamine phosphate -> NH3 + Pyridoxal phosphate + H2O2  (cytosol)
   Genes: blut:EW640_07720

9. O-Phospho-4-hydroxy-L-threonine:2-oxoglutarate aminotransferase (rxn03445_c), EC 2.6.1.52
   4-(Phosphonooxy)-threonine + 2-Oxoglutarate <-> 2-Oxo-3-hydroxy-4-phosphobutanoate + L-Glutamate  (cytosol)
   Genes: bri:FDF13_06310

10. Pyridoxine:oxygen oxidoreductase (deaminating) (rxn01252_c), EC 1.1.3.12, 1.4.3.5
   O2 + Pyridoxol -> H2O2 + Pyridoxal  (cytosol)
   Genes: blut:EW640_07720

11. Pyridoxamine:oxygen oxidoreductase (deaminating) (rxn01251_c), EC 1.4.3.5
   PM + H2O + O2 -> NH3 + H2O2 + Pyridoxal  (cytosol)
   Genes: blut:EW640_07720

Genes: rhj:HZY79_12550, blut:EW640_04785, bly:A2T55_09480, bri:FDF13_06310, blut:EW640_07720